A KEGG organism pathway
Organism: Burkholderia humptydooensis MSMB43 (Prokaryotes > Bacteria > Betaproteobacteria > Burkholderia)
The steps and any description are KEGG's general ones. This genome's genes are matched to them by orthology.

Reaction sequence 1:
1) beta-D-Glucose 6-phosphate => D-Glucono-1,5-lactone 6-phosphate. beta-D-Glucose 6-phosphate + NADP+ <=> D-Glucono-1,5-lactone 6-phosphate + NADPH + H+ (R02736, EC 1.1.1.363, 1.1.1.49). Catalysed by glucose-6-phosphate 1-dehydrogenase: AQ610_04930, AQ610_18830. Alternatively: beta-D-Glucose 6-phosphate + NAD+ <=> D-Glucono-1,5-lactone 6-phosphate + NADH + H+ (R10907, EC 1.1.1.363). Catalysed by glucose-6-phosphate 1-dehydrogenase: AQ610_04930, AQ610_18830.
2) D-Glucono-1,5-lactone 6-phosphate => 6-Phospho-D-gluconate. D-Glucono-1,5-lactone 6-phosphate + H2O <=> 6-Phospho-D-gluconate (R02035, EC 3.1.1.31). Catalysed by 6-phosphogluconolactonase: AQ610_04925; 6-phosphogluconolactonase: AQ610_12580, AQ610_13560.
3) 6-Phospho-D-gluconate => D-Ribulose 5-phosphate. 6-Phospho-D-gluconate + NADP+ <=> D-Ribulose 5-phosphate + CO2 + NADPH + H+ (R01528, EC 1.1.1.44). Catalysed by 6-phosphogluconate dehydrogenase: AQ610_21910. Alternatively: 6-Phospho-D-gluconate + NAD+ <=> D-Ribulose 5-phosphate + CO2 + NADH + H+ (R10221, EC 1.1.1.343). Catalysed by 6-phosphogluconate dehydrogenase: AQ610_21910.
4) D-Ribulose 5-phosphate <=> D-Xylulose 5-phosphate (R01529, EC 5.1.3.1). Catalysed by ribulose-phosphate 3-epimerase: AQ610_02490.
5) From the product of step 3: D-Ribulose 5-phosphate <=> D-Ribose 5-phosphate. D-Ribose 5-phosphate <=> D-Ribulose 5-phosphate (R01056, EC 5.3.1.6). Catalysed by ribose 5-phosphate isomerase A: AQ610_10470; ribose 5-phosphate isomerase B: AQ610_18800, AQ610_20920.
6) D-Ribose 5-phosphate + D-Xylulose 5-phosphate <=> Sedoheptulose 7-phosphate + D-Glyceraldehyde 3-phosphate. Sedoheptulose 7-phosphate + D-Glyceraldehyde 3-phosphate <=> D-Ribose 5-phosphate + D-Xylulose 5-phosphate (R01641, EC 2.2.1.1). Catalysed by transketolase: AQ610_03145, AQ610_18820.
7) Sedoheptulose 7-phosphate + D-Glyceraldehyde 3-phosphate <=> D-Erythrose 4-phosphate + D-Fructose 6-phosphate (R08575, EC 2.2.1.2). Catalysed by transaldolase: AQ610_13625.
8) D-Erythrose 4-phosphate + D-Xylulose 5-phosphate <=> D-Fructose 6-phosphate + D-Glyceraldehyde 3-phosphate. D-Fructose 6-phosphate + D-Glyceraldehyde 3-phosphate <=> D-Erythrose 4-phosphate + D-Xylulose 5-phosphate (R01067, EC 2.2.1.1). Catalysed by transketolase: AQ610_03145, AQ610_18820.
9) D-Fructose 6-phosphate <=> alpha-D-Glucose 6-phosphate. alpha-D-Glucose 6-phosphate <=> D-Fructose 6-phosphate (R13199, EC 5.3.1.9). Catalysed by glucose-6-phosphate isomerase: AQ610_07935.
10) alpha-D-Glucose 6-phosphate <=> beta-D-Glucose 6-phosphate (R02739, EC 5.3.1.9). Catalysed by glucose-6-phosphate isomerase: AQ610_07935.

Reaction sequence 2:
1) beta-D-Glucose 6-phosphate => D-Glucono-1,5-lactone 6-phosphate. Reaction R02736 (AQ610_04930, AQ610_18830), as in step 1 of reaction sequence 1.
2) D-Glucono-1,5-lactone 6-phosphate => 6-Phospho-D-gluconate. Reaction R02035 (AQ610_04925, AQ610_12580, AQ610_13560), as in step 2 of reaction sequence 1.
3) 6-Phospho-D-gluconate => 2-Dehydro-3-deoxy-6-phospho-D-gluconate. 6-Phospho-D-gluconate <=> 2-Dehydro-3-deoxy-6-phospho-D-gluconate + H2O (R02036, EC 4.2.1.12). Catalysed by phosphogluconate dehydratase: AQ610_03255.
4) 2-Dehydro-3-deoxy-6-phospho-D-gluconate <=> D-Glyceraldehyde 3-phosphate + Pyruvate (R05605, EC 4.1.2.14). Catalysed by 2-dehydro-3-deoxyphosphogluconate aldolase / (4S)-4-hydroxy-2-oxoglutarate aldolase: AQ610_03260.

Reaction sequence 3 (genes listed for only part of it):
1) D-Ribulose 5-phosphate + Formaldehyde <=> D-arabino-Hex-3-ulose 6-phosphate. Reaction R05338. No gene is listed for this step.
2) D-arabino-Hex-3-ulose 6-phosphate <=> D-Fructose 6-phosphate. Reaction R05339. No gene is listed for this step.
3) D-Fructose 6-phosphate => D-Fructose 1,6-bisphosphate. ATP + D-Fructose 6-phosphate <=> ADP + D-Fructose 1,6-bisphosphate (R00756, EC 2.7.1.11). Catalysed by 6-phosphofructokinase 2: AQ610_30225.
4) D-Fructose 1,6-bisphosphate <=> D-Glyceraldehyde 3-phosphate. D-Fructose 1,6-bisphosphate <=> Glycerone phosphate + D-Glyceraldehyde 3-phosphate (R01068, EC 4.1.2.13). Catalysed by fructose-bisphosphate aldolase, class II: AQ610_15120, AQ610_18825.

Further reactions:
* D-Ribose 5-phosphate <=> 5-Phospho-alpha-D-ribose 1-diphosphate. ATP + D-Ribose 5-phosphate <=> AMP + 5-Phospho-alpha-D-ribose 1-diphosphate (R01049, EC 2.7.6.1). Catalysed by ribose-phosphate pyrophosphokinase: AQ610_16160, AQ610_19895.
* 2-Dehydro-3-deoxy-D-gluconate => 2-Dehydro-3-deoxy-6-phospho-D-gluconate. ATP + 2-Dehydro-3-deoxy-D-gluconate <=> ADP + 2-Dehydro-3-deoxy-6-phospho-D-gluconate (R01541, EC 2.7.1.45). Catalysed by 2-dehydro-3-deoxygluconokinase: AQ610_08615, AQ610_08870.
* D-Fructose 1,6-bisphosphate => D-Fructose 6-phosphate. D-Fructose 1,6-bisphosphate + H2O <=> D-Fructose 6-phosphate + Orthophosphate (R00762, EC 3.1.3.11). Catalysed by fructose-1,6-bisphosphatase I: AQ610_05185.
* alpha-D-Glucose 6-phosphate <=> beta-D-Fructose 6-phosphate (R02740, EC 5.3.1.9). Catalysed by glucose-6-phosphate isomerase: AQ610_07935.
* D-Gluconic acid => 6-Phospho-D-gluconate. ATP + D-Gluconic acid <=> ADP + 6-Phospho-D-gluconate (R01737, EC 2.7.1.12). Catalysed by gluconokinase: AQ610_03270.
* D-Gluconic acid <=> 2-Keto-D-gluconic acid. D-Gluconic acid + NADP+ <=> 2-Keto-D-gluconic acid + NADPH + H+ (R01739, EC 1.1.1.215). Catalysed by glyoxylate/hydroxypyruvate/2-ketogluconate reductase: AQ610_05960, AQ610_08880.
* D-Glucose => D-Glucono-1,5-lactone. D-Glucose + Quinone <=> D-Glucono-1,5-lactone + Hydroquinone (R00305, EC 1.1.5.9). Catalysed by glucose dehydrogenase: AQ610_25785.
* D-Glucono-1,5-lactone => D-Gluconic acid. D-Glucono-1,5-lactone + H2O <=> D-Gluconic acid (R01519, EC 3.1.1.17). Catalysed by gluconolactonase: AQ610_19680.
* D-Ribose <=> D-Ribose 5-phosphate. ATP + D-Ribose <=> ADP + D-Ribose 5-phosphate (R01051, EC 2.7.1.15). Catalysed by ribokinase: AQ610_10250, AQ610_26410, AQ610_30815.
* alpha-D-Ribose 1-phosphate <=> D-Ribose 5-phosphate (R01057, EC 5.4.2.2). Catalysed by phosphomannomutase / phosphoglucomutase: AQ610_04565.
* 2-Deoxy-D-ribose 5-phosphate <=> D-Glyceraldehyde 3-phosphate. 2-Deoxy-D-ribose 5-phosphate <=> D-Glyceraldehyde 3-phosphate + Acetaldehyde (R01066, EC 4.1.2.4). Catalysed by deoxyribose-phosphate aldolase: AQ610_30255.
* Deoxyribose <=> 2-Deoxy-D-ribose 5-phosphate. 2-Deoxy-D-ribose 5-phosphate + ADP <=> Deoxyribose + ATP (R02750, EC 2.7.1.15). Catalysed by ribokinase: AQ610_10250, AQ610_26410, AQ610_30815.
* D-Ribose 1,5-bisphosphate => 5-Phospho-alpha-D-ribose 1-diphosphate. D-Ribose 1,5-bisphosphate + ATP <=> 5-Phospho-alpha-D-ribose 1-diphosphate + ADP (R06836, EC 2.7.4.23). Catalysed by ribose 1,5-bisphosphokinase: AQ610_03600.

The pathway described above: Pentose phosphate pathway - Burkholderia humptydooensis MSMB43
KEGG pathway bud00030
Class: Metabolism > Carbohydrate metabolism

Modules complete in this genome:
* Pentose phosphate pathway (Pentose phosphate cycle) (M00004)
* PRPP biosynthesis, ribose-5P => PRPP (M00005)
* Pentose phosphate pathway, oxidative phase, glucose-6P => ribulose-5P (M00006)
* Pentose phosphate pathway, non-oxidative phase, fructose-6P => ribose-5P (M00007)
* Entner-Doudoroff pathway, glucose-6P => glyceraldehyde-3P + pyruvate (M00008)
